Organism: Yersinia enterocolitica subsp. enterocolitica 8081
Category: Metabolite Pathway / Metabolic
Propagated by homology from SMP0000942

Description
The sulfur metabolism pathway starts in three possible ways. The first is the uptake of sulfate through an active transport reaction via a sulfate transport system containing an ATP-binding protein which hydrolyses ATP. Sulfate is converted by the sulfate adenylyltransferase enzymatic complex to adenosine phosphosulfate through the addition of adenine from a molecule of ATP, along with one phosphate group. Adenosine phosphosulfate is further converted to phoaphoadenosine phosphosulfate through an ATP hydrolysis and dehydrogenation reaction by the adenylyl-sulfate kinase. Phoaphoadenosine phosphosulfate is finally dehydrogenated and converted to sulfite by phosphoadenosine phosphosulfate reductase. This reaction requires magnesium, and adenosine 3',5'-diphosphate is the bi-product. A thioredoxin is also oxidized. Sulfite can also be produced from the dehydrogenation of cyanide along with the conversion of thiosulfate to thiocyanate by the thiosulfate sulfurtransferase enzymatic complex. Sulfite next undergoes a series of reactions that lead to the production of pyruvic acid, which is a precursor for pathways such as gluconeogenesis. The first reaction in this series is the conversion of sulfite to hydrogen sulfide through hygrogenation and the deoxygenation of sulfite to form a water molecule. The reaction is catalyzed by the sulfite reductase [NADPH] flavoprotein alpha and beta components. Siroheme, 4Fe-4S, flavin mononucleotide, and FAD function as cofactors or prosthetic groups. Hydrogen sulfide next undergoes dehydrogenation in a reversible reaction to form L-Cysteine and acetic acid, via the cysteine synthase complex and the coenzyme pyridoxal 5'-phosphate. L-Cysteine is dehydrogenated and converted to 2-aminoacrylic acid (a bronsted acid) and hydrogen sulfide(which may be reused) by a larger enzymatic complex composed of cysteine synthase A/B, protein malY, cystathionine-β-lyase, and tryptophanase, along with the coenzyme pyridoxal 5'-phosphate. 2-aminoacrylic acid isomerizes to 2-iminopropanoate, which along with a water molecule and a hydrogen ion is lastly converted to pyruvic acid and ammonium in a spontaneous fashion. The second possible initial starting point for sulfur metabolism is the import of taurine(an alternate sulfur source) into the cytoplasm via the taurine ABC transporter complex. Taurine, oxoglutaric acid, and oxygen are converted to sulfite by the alpha-ketoglutarate-dependent taurine dioxygenase. Carbon dioxide, succinic acid, and aminoacetaldehyde are bi-products of this reaction. Sulfite next enters pyruvic acid synthesis as already described. The third variant of sulfur metabolism starts with the import of an alkyl sulfate, in this case 1-butanesulfonate, into the cytoplasm via an aliphatic sulfonate ABC transporter complex which hydrolyses ATP. 1-butanesulfonate is dehydrogenated and along with oxygen is converted to sulfite and betaine aldehyde by the FMNH2-dependent alkanesulfonate monooxygenase enzyme. Water and flavin mononucleotide(which is used in a subsequent reaction as a prosthetic group) are also produced. Sulfite is next converted to pyruvic acid by the process already described.

Pathway: Sulfur Metabolism (Ethanesulfonate) (SMP0442135)